Reactions with no subsystem in Prevotella denticola F0289
Subsystem of AGORA2 Prevotella denticola F0289, a genome-scale metabolic model of Prevotella denticola F0289, version 2.01. It holds 1 reaction.

reaction | equation | compartment | EC | gene rule | PMID
biomass351 | 0.0030965 10-Formyltetrahydrofolate + 0.0030965 2-Demethylmenaquinone 8 + 0.0030965 5-Methyltetrahydrofolate + 0.0030965 acyl carrier protein + 0.025011 Peptidoglycan polymer (n subunits) + 0.0030965 Adenosylcobalamin + 0.42793 L-alanine + 0.0030965 S-Adenosyl-L-methionine + 0.2467 L-arginine + 0.20083 L-asparagine + 0.20083 L-aspartate + 40.1102 ATP + 0.0030965 calcium(2+) + 0.0030965 Chloride + 0.010648 cardiolipin (tetraoctadecanoyl, n-C18:0) + 0.010648 cardiolipin (14-methyl-hexadecanoyl, anteiso-C17) + 0.010648 cardiolipin (15-methyl-hexadecanoyl, iso-C17) + 0.0030965 CoA + 0.0030965 Co2+ + 0.025011 core oligosaccharide lipid A + 0.084104 CTP + 0.0030965 Cu2+ + 0.076146 L-cysteine + 0.015905 dATP + 0.016136 dCTP + 0.016136 dGTP + DNA replication + 0.02504 dTDP-L-rhamnose + 0.015905 dTTP + 0.0030965 FAD + 0.0030965 Fe2+ + 0.0030965 Fe3+ + 0.21909 L-glutamine + 0.21909 L-glutamate + 0.50987 Glycine + 0.0030965 Reduced glutathione + 0.13541 GTP + 35.5403 H2O + 0.079264 L-histidine + 0.2418 L-isoleucine + 0.0030965 potassium + 0.02504 KDO(2)-lipid IV(A) with laurate + 0.37539 L-leucine + 0.28544 L-lysine + 0.1278 L-methionine + 0.0030965 magnesium + 0.0030965 Mn2+ + 0.0030965 Menaquinone 8 + 0.0030965 NAD+ + 0.0030965 NADP+ + 0.010648 phosphatidylethanolamine (dioctadecanoyl, n-C18:0) + 0.010648 Phosphatidylethanolamine (14-methyl-hexadecanoyl, anteiso-C17) + 0.010648 Phosphatidylethanolamine (15-methyl-hexadecanoyl, iso-C17) + 0.010648 Phosphatidylglycerol (dioctadecanoyl, n-C18:0) + 0.010648 Phosphatidylglycerol (14-methyl-hexadecanoyl, anteiso-C17) + 0.010648 Phosphatidylglycerol (15-methyl-hexadecanoyl, iso-C17) + 0.15452 L-phenylalanine + 0.0030965 Protoheme + 0.18435 L-proline + Protein biosynthesis + 0.0030965 Putrescine + 0.0030965 Pyridoxal 5-phosphate + 0.0030965 Ubiquinone-8 + 0.0030965 Riboflavin + RNA transcription + 0.17946 L-serine + 0.0030965 Siroheme + 0.0030965 sulfate + 0.0030965 Spermidine + 0.0030965 5,6,7,8-Tetrahydrofolate + 0.0030965 Thiamine diphosphate + 0.21107 L-threonine + 0.047202 L-tryptophan + 0.12068 L-tyrosine + 0.025011 Undecaprenyl diphosphate + 0.090832 UTP + 0.35223 L-valine + 0.0030965 Zinc → 0.025011 Peptidoglycan polymer (n-1 subunits) + 40 ADP + 0.0030965 apoprotein + Produced biomass + 0.0030965 Cobinamide + 0.0030965 5,6-Dimethylbenzimidazole + 40 H+ + 39.9969 phosphate + 0.4846 Diphosphate | cytoplasm | - | - | -